One subsystem of AGORA2 Escherichia coli FRIK2001, a genome-scale metabolic model of Escherichia coli FRIK2001, version 2.01: 18 reactions and 11 genes.

reaction | equation | compartment | EC | gene rule | PMID
Hydrolysis of L-alanyl-L-aspartate | L-alanyl-L-aspartate + H2O <=> L-alanine + L-aspartate | cytosol | 3.4.11.23 | (BD69_RS03235 or WP_001018194.1) or BD69_RS01630 or BD69_RS19520 or BD69_RS08145 or BD69_RS03730 or (BD69_RS28690 or BD69_RS28685) or (WP_000133587.1 or BD69_RS20205) or (BD69_RS01945 or BD69_RS28685 or BD69_RS28690) | -
Hydrolysis of L-alanyl-L-glutamine | L-alanyl-L-glutamine + H2O <=> L-alanine + L-glutamine | cytosol | 3.4.11.23 | (BD69_RS03235 or WP_001018194.1) or BD69_RS01630 or BD69_RS19520 or BD69_RS08145 or BD69_RS03730 or (BD69_RS28685 or BD69_RS28690) or (WP_000133587.1 or BD69_RS20205) or (BD69_RS28690 or BD69_RS01945 or BD69_RS28685) | -
Hydrolysis of L-alanyl-L-glutamate | L-alanyl-L-glutamate + H2O <=> L-alanine + L-glutamate | cytosol | 3.4.11.23 | (BD69_RS03235 or WP_001018194.1) or BD69_RS01630 or BD69_RS19520 or BD69_RS08145 or BD69_RS03730 or (BD69_RS28690 or BD69_RS28685) or (WP_000133587.1 or BD69_RS20205) or (BD69_RS28685 or BD69_RS01945 or BD69_RS28690) | -
Hydrolysis of L-alanylglycine | L-alanylglycine + H2O <=> L-alanine + Glycine | cytosol | 3.4.11.23 | (WP_001018194.1 or BD69_RS03235) or BD69_RS01630 or BD69_RS19520 or BD69_RS08145 or BD69_RS03730 or (BD69_RS28685 or BD69_RS28690) or (WP_000133587.1 or BD69_RS20205) or (BD69_RS28690 or BD69_RS28685 or BD69_RS01945) | -
Hydrolysis of L-alanyl-L-histidine | L-alanyl-L-histidine + H2O <=> L-alanine + L-histidine | cytosol | 3.4.11.23 | (BD69_RS03235 or WP_001018194.1) or BD69_RS01630 or BD69_RS19520 or BD69_RS08145 or BD69_RS03730 or (BD69_RS28685 or BD69_RS28690) or (BD69_RS20205 or WP_000133587.1) or (BD69_RS28690 or BD69_RS28685 or BD69_RS01945) | -
Hydrolysis of L-alanyl-L-leucine | L-alanyl-L-leucine + H2O <=> L-alanine + L-leucine | cytosol | 3.4.11.23 | (BD69_RS03235 or WP_001018194.1) or BD69_RS01630 or BD69_RS19520 or BD69_RS08145 or BD69_RS03730 or (BD69_RS28685 or BD69_RS28690) or (WP_000133587.1 or BD69_RS20205) or (BD69_RS01945 or BD69_RS28685 or BD69_RS28690) | -
Hydrolysis of L-alanyl-L-threonine | L-alanyl-L-threonine + H2O <=> L-alanine + L-threonine | cytosol | 3.4.11.23 | (WP_001018194.1 or BD69_RS03235) or BD69_RS01630 or BD69_RS19520 or BD69_RS08145 or BD69_RS03730 or (BD69_RS28685 or BD69_RS28690) or (WP_000133587.1 or BD69_RS20205) or (BD69_RS28685 or BD69_RS01945 or BD69_RS28690) | -
Hydrolysis of L-methionyl-L-alanine | H2O + L-methionyl-L-alanine <=> L-alanine + L-methionine | cytosol | 3.4.11.23 | (BD69_RS03235 or WP_001018194.1) or BD69_RS01630 or BD69_RS19520 or BD69_RS08145 or BD69_RS03730 or (BD69_RS28685 or BD69_RS28690) or (WP_000133587.1 or BD69_RS20205) or (BD69_RS01945 or BD69_RS28685 or BD69_RS28690) | -
Hydrolysis of Glycyl-L-methionine | Glycyl-L-methionine + H2O <=> Glycine + L-methionine | cytosol | 3.4.11.23 | (WP_001018194.1 or BD69_RS03235) or BD69_RS01630 or BD69_RS19520 or BD69_RS08145 or BD69_RS03730 or (BD69_RS28685 or BD69_RS28690) or (WP_000133587.1 or BD69_RS20205) or (BD69_RS28685 or BD69_RS01945 or BD69_RS28690) | -
Hydrolysis of Glycyl-L-asparagine | Glycyl-L-asparagine + H2O <=> L-asparagine + Glycine | cytosol | 3.4.11.23 | (WP_001018194.1 or BD69_RS03235) or BD69_RS01630 or BD69_RS19520 or BD69_RS08145 or BD69_RS03730 or (BD69_RS28690 or BD69_RS28685) or (BD69_RS20205 or WP_000133587.1) or (BD69_RS01945 or BD69_RS28685 or BD69_RS28690) | -
Hydrolysis of Glycyl-L-aspartate | Glycyl-L-aspartate + H2O <=> L-aspartate + Glycine | cytosol | 3.4.11.23 | (BD69_RS03235 or WP_001018194.1) or BD69_RS01630 or BD69_RS19520 or BD69_RS08145 or BD69_RS03730 or (BD69_RS28685 or BD69_RS28690) or (WP_000133587.1 or BD69_RS20205) or (BD69_RS28685 or BD69_RS01945 or BD69_RS28690) | -
Hydrolysis of Glycyl-L-glutamine | Glycyl-L-glutamine + H2O <=> L-glutamine + Glycine | cytosol | 3.4.11.23 | (BD69_RS03235 or WP_001018194.1) or BD69_RS01630 or BD69_RS19520 or BD69_RS08145 or BD69_RS03730 or (BD69_RS28685 or BD69_RS28690) or (BD69_RS20205 or WP_000133587.1) or (BD69_RS28685 or BD69_RS01945 or BD69_RS28690) | -
Hydrolysis of Glycyl-L-glutamate | Glycyl-L-glutamate + H2O <=> L-glutamate + Glycine | cytosol | 3.4.11.23 | (WP_001018194.1 or BD69_RS03235) or BD69_RS01630 or BD69_RS19520 or BD69_RS08145 or BD69_RS03730 or (BD69_RS28690 or BD69_RS28685) or (BD69_RS20205 or WP_000133587.1) or (BD69_RS28690 or BD69_RS28685 or BD69_RS01945) | -
Hydrolysis of Glycylleucine | Glycylleucine + H2O <=> Glycine + L-leucine | cytosol | 3.4.11.2 | (WP_001018194.1 or BD69_RS03235) or BD69_RS01630 or BD69_RS19520 or BD69_RS08145 or BD69_RS03730 or (BD69_RS28690 or BD69_RS28685) or (BD69_RS20205 or WP_000133587.1) or (BD69_RS01945 or BD69_RS28685 or BD69_RS28690) | -
Hydrolysis of Glycylphenylalanine | Glycylphenylalanine + H2O <=> Glycine + L-phenylalanine | cytosol | 3.4.11.2 | (BD69_RS03235 or WP_001018194.1) or BD69_RS01630 or BD69_RS19520 or BD69_RS08145 or BD69_RS03730 or (BD69_RS28690 or BD69_RS28685) or (WP_000133587.1 or BD69_RS20205) or (BD69_RS01945 or BD69_RS28685 or BD69_RS28690) | -
Hydrolysis of Prolylglycine | Glycylproline + H2O <=> Glycine + L-proline | cytosol | 3.4.13.18 | (WP_001018194.1 or BD69_RS03235) or BD69_RS01630 or BD69_RS19520 or BD69_RS08145 or BD69_RS03730 or (BD69_RS28690 or BD69_RS28685) or (BD69_RS20205 or WP_000133587.1) or (BD69_RS28685 or BD69_RS01945 or BD69_RS28690) | -
Hydrolysis of Glycyl-L-tyrosine | Glycyl-L-tyrosine + H2O <=> Glycine + L-tyrosine | cytosol | 3.4.11.23 | (BD69_RS03235 or WP_001018194.1) or BD69_RS01630 or BD69_RS19520 or BD69_RS08145 or BD69_RS03730 or (BD69_RS28690 or BD69_RS28685) or (WP_000133587.1 or BD69_RS20205) or (BD69_RS28685 or BD69_RS01945 or BD69_RS28690) | -
Gly-Cys aminopeptidase | Gly-Cys + H2O => L-cysteine + Glycine | cytosol | - | (WP_001018194.1 or BD69_RS03235) or BD69_RS01630 or BD69_RS19520 or BD69_RS08145 or BD69_RS03730 or (BD69_RS28690 or BD69_RS28685) or (WP_000133587.1 or BD69_RS20205) or (BD69_RS28690 or BD69_RS28685 or BD69_RS01945) | -

Genes: BD69_RS03235, WP_001018194.1, BD69_RS01630, BD69_RS19520, BD69_RS08145, BD69_RS03730, BD69_RS28690, BD69_RS28685, WP_000133587.1, BD69_RS20205, BD69_RS01945

Subsystem: Peptide metabolism